One subsystem of bin12.mdl (vicru93/Community-scale-metabolic-modelling-in-AD), a genome-scale metabolic model of an organism or community that the file does not name: 9 reactions and 3 genes.
The model file names no subsystems; reactions are grouped by the subsystem or pathway that their identifiers have in BiGG, VMH, KEGG or MetaCyc, so a group may be only a fragment of its pathway.

1. Octanoyl-CoA:oxygen 2-oxidoreductase, EC 1.3.99.13, 1.3.99.3, 1.3.99.-, 1.3.3.6
   FAD + H+ + Octanoyl-CoA ⇌ FADH2 + (2E)-Octenoyl-CoA  (cytosol)
   Genes: bin12.fa_assembly.RAST.CDS.1251_mRNA and bin12.fa_assembly.RAST.CDS.1251

2. Lauroyl-CoA:(acceptor) 2,3-oxidoreductase, EC 1.3.99.13, 1.3.99.3, 1.3.99.-, 1.3.3.6
   FAD + H+ + Lauroyl-CoA ⇌ FADH2 + (2E)-Dodecenoyl-CoA  (cytosol)
   Genes: bin12.fa_assembly.RAST.CDS.1251_mRNA and bin12.fa_assembly.RAST.CDS.1251

3. Acetyl-CoA:acetyl-CoA C-acetyltransferase, EC 2.3.1.9
   2 Acetyl-CoA ⇌ CoA + Acetoacetyl-CoA  (cytosol)
   Genes: bin12.fa_assembly.RAST.CDS.1624 or bin12.fa_assembly.RAST.CDS.1624

4. Decanoyl-CoA:(acceptor) 2,3-oxidoreductase, EC 1.3.99.13, 1.3.99.3, 1.3.99.-, 1.3.3.6
   FAD + H+ + Decanoyl-CoA ⇌ FADH2 + (2E)-Decenoyl-CoA  (cytosol)
   Genes: bin12.fa_assembly.RAST.CDS.1251_mRNA and bin12.fa_assembly.RAST.CDS.1251

5. Glutaryl-CoA:(acceptor) 2,3-oxidoreductase (decarboxylating), EC 1.3.99.7
   FAD + H+ + Glutaryl-CoA → CO2 + Crotonyl-CoA + FADH2  (cytosol)
   Genes: bin12.fa_assembly.RAST.CDS.1251_mRNA and bin12.fa_assembly.RAST.CDS.1251

6. Butanoyl-CoA:oxygen 2-oxidoreductase, EC 1.3.99.2, 1.3.99.-, 1.3.99.3, 1.3.3.6, 1.3.8.1
   Crotonyl-CoA + FADH2 → FAD + H+ + Butyryl-CoA  (cytosol)
   Genes: bin12.fa_assembly.RAST.CDS.1251_mRNA and bin12.fa_assembly.RAST.CDS.1251

7. Tetradecanoyl-CoA:(acceptor) 2,3-oxidoreductase, EC 1.3.99.13, 1.3.99.3, 1.3.99.-, 1.3.3.6
   FAD + H+ + Myristoyl-CoA ⇌ FADH2 + (2E)-Tetradecenoyl-CoA  (cytosol)
   Genes: bin12.fa_assembly.RAST.CDS.1251_mRNA and bin12.fa_assembly.RAST.CDS.1251

8. Palmitoyl-CoA:oxygen 2-oxidoreductase, EC 1.3.99.-, 1.3.99.13, 1.3.8.9, 1.3.99.3, 1.3.3.6
   FAD + H+ + Palmitoyl-CoA ⇌ FADH2 + (2E)-Hexadecenoyl-CoA  (cytosol)
   Genes: bin12.fa_assembly.RAST.CDS.1251_mRNA and bin12.fa_assembly.RAST.CDS.1251

9. Hexanoyl-CoA:(acceptor) 2,3-oxidoreductase, EC 1.3.99.-, 1.3.99.13, 1.3.99.3, 1.3.3.6, 1.3.8.1
   FAD + H+ + Hexanoyl-CoA ⇌ FADH2 + (2E)-Hexenoyl-CoA  (cytosol)
   Genes: bin12.fa_assembly.RAST.CDS.1251_mRNA and bin12.fa_assembly.RAST.CDS.1251

Genes: bin12.fa_assembly.RAST.CDS.1251_mRNA, bin12.fa_assembly.RAST.CDS.1251, bin12.fa_assembly.RAST.CDS.1624

Subsystem: Fatty Acid Degradation